Organism: Bos taurus
Category: Metabolic

Description:
A triglyceride (TG, triacylglycerol, TAG, or triacylglyceride) is an ester derived from glycerol and three fatty acids. Triglycerides are the main constituents of body fat in humans and other animals, as well as vegetable fat. They are also present in the blood to enable the bidirectional transference of adipose fat and blood glucose from the liver, and are a major component of human skin oils (Wikipedia). De novo biosynthesis of triglycerides is also known as the phosphatidic acid pathway, and it is mainly associated with the liver and adipose tissue. All membrane-localized enzymes are coloured dark green in the image. First, dihydroxyacetone phosphate (or glycerone phosphate) from glycolysis is used by the cytosolic enzyme glycerol-3-phosphate dehydrogenase [NAD(+)] to synthesize sn-glycerol 3-phosphate. Second, the mitochondrial outer membrane enzyme glycerol-3-phosphate acyltransferase esterifies an acyl-group to the sn-1 position of sn-glycerol 3-phosphate to form 1-acyl-sn-glycerol 3-phosphate (lysophosphatidic acid or LPA). The next three steps are localized to the endoplasmic reticulum membrane. The enzyme 1-acyl-sn-glycerol-3-phosphate acyltransferase converts LPA into phosphatidic acid (1,2-diacyl-sn-glycerol 3-phosphate) by esterifying an acyl-group to the sn-2 position of the glycerol backbone. Next, magnesium-dependent phosphatidate phosphatase catalyzes the conversion of phosphatidic acid into diacylglycerol. Last, the enzyme diacylglycerol O-acyltransferase synthesizes triacylglycerol from diacylglycerol and a fatty acyl-CoA.

Steps:
1. NADH + Dihydroxyacetone phosphate + Hydrogen Ion => NAD + Glycerol 3-phosphate; catalyst: Glycerol-3-phosphate dehydrogenase [NAD(+)], cytoplasmic (GPD1)
2. Decanoyl-CoA + Glycerol 3-phosphate => Coenzyme A + LPA(10:0/0:0); catalyst: Dihydroxyacetone phosphate acyltransferase (GNPAT)
3. Transport: LPA(10:0/0:0) [Mitochondrial Outer Membrane] => LPA(10:0/0:0) [Endoplasmic Reticulum Membrane]
4. Anteisopentadecanoyl-CoA + LPA(10:0/0:0) => Coenzyme A + PA(10:0/a-15:0); catalyst: 1-acyl-sn-glycerol-3-phosphate acyltransferase alpha (AGPAT1)
5. Water + PA(10:0/a-15:0) => DG(10:0/a-15:0/0:0) + Phosphate; catalyst: Lipin 1 (LPIN1)
6. DG(10:0/a-15:0/0:0) + Isoeicosanoyl-CoA => TG(10:0/a-15:0/i-20:0) + Coenzyme A; catalyst: Diacylglycerol O-acyltransferase 1 (DGAT1)

Linked pathways:
Glycolysis via Dihydroxyacetone phosphate

Proteins:
Glycerol-3-phosphate dehydrogenase [NAD(+)], cytoplasmic (GPD1, Q5EA88); Dihydroxyacetone phosphate acyltransferase (GNPAT, A4IF87); Lipin 1 (LPIN1, E1BPE8); Diacylglycerol O-acyltransferase 1 (DGAT1, Q8MK44); 1-acyl-sn-glycerol-3-phosphate acyltransferase alpha (AGPAT1, Q95JH2)

Metabolites:
Anteisopentadecanoyl-CoA; Coenzyme A; DG(10:0/a-15:0/0:0); Decanoyl-CoA; Dihydroxyacetone phosphate; Glycerol 3-phosphate; Hydrogen Ion; Isoeicosanoyl-CoA; LPA(10:0/0:0); NAD; NADH; PA(10:0/a-15:0); Phosphate; TG(10:0/a-15:0/i-20:0); Water

Pathway: De Novo Triacylglycerol Biosynthesis TG(10:0/a-15:0/i-20:0) (SMP0108799, PW109842)